Two-component system - Helicobacter pylori Aklavik117
KEGG pathway hpya02020
Organism: Helicobacter pylori Aklavik117 (Prokaryotes > Bacteria > Campylobacterota > Helicobacter)
Projected from a reference pathway through KEGG orthologs, so not all of it need apply to this organism.
Class: Environmental Information Processing > Signal transduction

[Interactions and regulation (reference wiring, genes placed by orthology)]
Acetoacetate is linked to HPAKL117_01225 [atoS] (relation type not given).
The complex of HPAKL117_04960 [cheA] + HPAKL117_00395 [mcp]/HPAKL117_00480 [mcp]/HPAKL117_00500 [mcp] + HPAKL117_04965 [cheW] activates HPAKL117_01850 [cheY] and HPAKL117_00085 [cheV]/HPAKL117_04955 [cheV]/HPAKL117_02905 [cheV] by phosphorylation.

[Genes]
HPAKL117_02090: protease DO [K04771; EC 3.4.21.107]
HPAKL117_06320: cation efflux system protein CzcA [K07787]
HPAKL117_00565: flagellin B [K02406]
HPAKL117_02840: flagellin A [K02406]
fliA (HPAKL117_02020): flagellar biosynthesis sigma factor [K02405]
HPAKL117_03885: flagellar motor protein MotA [K02556]
dnaA (HPAKL117_07340): chromosomal replication initiation protein [K02313]
HPAKL117_06900: carbon storage regulator [K03563]
HPAKL117_02555: glutamine synthetase [K01915; EC 6.3.1.2]
HPAKL117_01225: histidine kinase sensor protein [K07710; EC 2.7.13.3]
HPAKL117_03280: short-chain fatty acids transporter [K02106]
HPAKL117_03260: acetyl-CoA acetyltransferase [K00626; EC 2.3.1.9]
HPAKL117_03370: RNA polymerase factor sigma-54 [K03092]
HPAKL117_02990: Ni/Fe-hydrogenase, b-type cytochrome subunit [K03620]
HPAKL117_00395: methyl-accepting chemotaxis transducer (tlpC) [K03406]
HPAKL117_00480: methyl-accepting chemotaxis transmembrane sensory protein [K03406]
HPAKL117_00500: methyl-accepting chemotaxis protein tlpB [K03406]
HPAKL117_04965: purine-binding chemotaxis protein CheW [K03408]
HPAKL117_04960: autophosphorylating histidine kinase [K03407; EC 2.7.13.3]
HPAKL117_01850: response regulator [K03413]
HPAKL117_00085: chemotaxis protein (cheV) [K03415]
HPAKL117_04955: CheA-MCP interaction modulator [K03415]
HPAKL117_02905: chemotaxis protein [K03415]
HPAKL117_07630: ubiquinol-cytochrome c reductase, iron-sulfur subunit [K00411; EC 7.1.1.8]
HPAKL117_07635: ubiquinol cytochrome c oxidoreductase, cytochrome b subunit FbcH [K00412]
HPAKL117_07640: ubiquinol cytochrome c oxidoreductase, cytochrome c1 subunit [K00413]
HPAKL117_05805: cytochrome c-553 [K08738]
HPAKL117_00715: cbb3-type cytochrome c oxidase subunit I [K00404; EC 7.1.1.9]
HPAKL117_00720: cbb3-type cytochrome c oxidase subunit II [K00405]
HPAKL117_00725: cytochrome c oxidase, cbb3-type, CcoQ subunit [K00407]
HPAKL117_00730: cytochrome c oxidase, cbb3-type, subunit III [K00406]
